SRR9275470.asm1 (Gibbons-Lab/2021_microbiome_course_data): Vitamins and Cofactor Biosynthesis
Organism: an organism or community that the file does not name
6 reactions and 1 gene.
The model file names no subsystems; reactions are grouped by the subsystem or pathway that their identifiers have in BiGG, VMH, KEGG or MetaCyc, so a group may be only a fragment of its pathway.

1. Hydroxymethylpyrimidine kinase (CTP) (HMPK2)
   4-Amino-5-hydroxymethyl-2-methylpyrimidine + CTP -> 4-Amino-2-methyl-5-phosphomethylpyrimidine + CDP + H+  (cytosol)
   Genes: k141_124_78

2. Hydroxymethylpyrimidine kinase (UTP) (HMPK3)
   4-Amino-5-hydroxymethyl-2-methylpyrimidine + UTP -> 4-Amino-2-methyl-5-phosphomethylpyrimidine + H+ + UDP  (cytosol)
   Genes: k141_124_78

3. Hydroxymethylpyrimidine kinase (GTP) (HMPK4)
   4-Amino-5-hydroxymethyl-2-methylpyrimidine + GTP -> 4-Amino-2-methyl-5-phosphomethylpyrimidine + GDP + H+  (cytosol)
   Genes: k141_124_78

4. Phosphopantothenate-cysteine ligase (PPNCL), EC 6.3.2.5
   D-4'-Phosphopantothenate + CTP + L-Cysteine -> N-((R)-4-Phosphopantothenoyl)-L-cysteine + CDP + H+ + Phosphate  (cytosol)

5. 5-hydroxybenzimidazole synthase (5HBZIDS2)
   5-amino-1-(5-phospho-D-ribosyl)imidazole -> 5-hydroxybenzimidazole + Formate + Ammonium + Phosphate  (cytosol)

6. 5-hydroxybenzimidazole methyltransferase (5HBZIDMT)
   5-hydroxybenzimidazole + 2 S-Adenosyl-L-methionine + NADPH -> 2 S-Adenosyl-L-homocysteine + 5,6-Dimethylbenzimidazole + H2O + H+ + NADP+  (cytosol)